Metabolic pathways - Cobetia sp. 4B (part 3 of 8)
KEGG pathway cobb01100
Organism: Cobetia sp. 4B (Prokaryotes > Bacteria > other Gammaproteobacteria > Cobetia)
The steps and any description are KEGG's general ones. This genome's genes are matched to them by orthology.

[Tryptophan biosynthesis, chorismate => tryptophan (module M00023, complete in this genome)]
1. Chorismate <=> Anthranilate. Chorismate + Ammonia <=> Anthranilate + Pyruvate + H2O (R00985, EC 4.1.3.27). Catalysed by anthranilate synthase component I: H2O77_03080; anthranilate synthase component II: H2O77_03085. Alternatively: Chorismate + L-Glutamine <=> Anthranilate + Pyruvate + L-Glutamate (R00986, EC 4.1.3.27). Catalysed by anthranilate synthase component I: H2O77_03080; anthranilate synthase component II: H2O77_03085.
2. Anthranilate <=> N-(5-Phospho-D-ribosyl)anthranilate. N-(5-Phospho-D-ribosyl)anthranilate + Diphosphate <=> Anthranilate + 5-Phospho-alpha-D-ribose 1-diphosphate (R01073, EC 2.4.2.18). Catalysed by anthranilate phosphoribosyltransferase: trpD (H2O77_03090).
3. N-(5-Phospho-D-ribosyl)anthranilate <=> 1-(2-Carboxyphenylamino)-1-deoxy-D-ribulose 5-phosphate (R03509, EC 5.3.1.24). Catalysed by phosphoribosylanthranilate isomerase: H2O77_05085.
4. 1-(2-Carboxyphenylamino)-1-deoxy-D-ribulose 5-phosphate <=> Indoleglycerol phosphate. 1-(2-Carboxyphenylamino)-1-deoxy-D-ribulose 5-phosphate <=> Indoleglycerol phosphate + CO2 + H2O (R03508, EC 4.1.1.48). Catalysed by indole-3-glycerol phosphate synthase: trpC (H2O77_03095).
5. Indoleglycerol phosphate <=> L-Tryptophan. L-Serine + Indoleglycerol phosphate <=> L-Tryptophan + D-Glyceraldehyde 3-phosphate + H2O (R02722, EC 4.2.1.20). Catalysed by tryptophan synthase alpha chain: H2O77_05155; tryptophan synthase beta chain: trpB (H2O77_05150).

[Pyrimidine degradation, uracil => beta-alanine, thymine => 3-aminoisobutanoate (module M00046, complete in this genome)]
1. Uracil <=> 5,6-Dihydrouracil. 5,6-Dihydrouracil + NAD+ <=> Uracil + NADH + H+ (R00977, EC 1.3.1.1). Catalysed by dihydropyrimidine dehydrogenase (NAD+) subunit PreT: H2O77_02055; dihydropyrimidine dehydrogenase (NAD+) subunit PreA: preA (H2O77_02050).
2. 5,6-Dihydrouracil <=> 3-Ureidopropionate. 5,6-Dihydrouracil + H2O <=> 3-Ureidopropionate (R02269, EC 3.5.2.2). Catalysed by dihydropyrimidinase: hydA (H2O77_02060).
3. 3-Ureidopropionate <=> beta-Alanine. 3-Ureidopropionate + H2O <=> beta-Alanine + CO2 + Ammonia (R00905, EC 3.5.1.6). Catalysed by beta-ureidopropionase: H2O77_02065; beta-ureidopropionase / N-carbamoyl-L-amino-acid hydrolase: H2O77_07600, H2O77_07760, H2O77_09745.
4. New starting compound: Thymine <=> (R)-5,6-Dihydrothymine. (R)-5,6-Dihydrothymine + NAD+ <=> Thymine + NADH + H+ (R11026, EC 1.3.1.1). Catalysed by dihydropyrimidine dehydrogenase (NAD+) subunit PreT: H2O77_02055; dihydropyrimidine dehydrogenase (NAD+) subunit PreA: preA.
5. (R)-5,6-Dihydrothymine <=> (R)-3-Ureidoisobutyrate. (R)-5,6-Dihydrothymine + H2O <=> (R)-3-Ureidoisobutyrate (R03055, EC 3.5.2.2). Catalysed by dihydropyrimidinase: hydA.
6. (R)-3-Ureidoisobutyrate <=> (R)-3-Amino-2-methylpropanoate. (R)-3-Ureidoisobutyrate + H2O <=> (R)-3-Amino-2-methylpropanoate + CO2 + Ammonia (R04666, EC 3.5.1.6). Catalysed by beta-ureidopropionase: H2O77_02065; beta-ureidopropionase / N-carbamoyl-L-amino-acid hydrolase: H2O77_07600, H2O77_07760, H2O77_09745.

[Threonine biosynthesis, aspartate => homoserine => threonine (module M00018, complete in this genome)]
1. L-Aspartate <=> 4-Phospho-L-aspartate. Reaction R00480 (H2O77_15660), as in step 1 of module M00016.
2. 4-Phospho-L-aspartate <=> L-Aspartate 4-semialdehyde. Reaction R02291 (asd), as in step 2 of module M00016.
3. L-Aspartate 4-semialdehyde <=> L-Homoserine. L-Homoserine + NAD+ <=> L-Aspartate 4-semialdehyde + NADH + H+ (R01773, EC 1.1.1.3). Catalysed by homoserine dehydrogenase: H2O77_16285. Alternatively: L-Homoserine + NADP+ <=> L-Aspartate 4-semialdehyde + NADPH + H+ (R01775, EC 1.1.1.3). Catalysed by homoserine dehydrogenase: H2O77_16285.
4. L-Homoserine <=> O-Phospho-L-homoserine. ATP + L-Homoserine <=> ADP + O-Phospho-L-homoserine (R01771, EC 2.7.1.39). Catalysed by homoserine kinase type II: H2O77_01070.
5. O-Phospho-L-homoserine <=> L-Threonine. O-Phospho-L-homoserine + H2O <=> L-Threonine + Orthophosphate (R01466, EC 4.2.3.1). Catalysed by threonine synthase: H2O77_16280.

[Pyrimidine deoxyribonucleotide biosynthesis, UDP => dTTP (module M00938, complete in this genome)]
1. UDP <=> dUDP. Reaction R02018 (H2O77_01755, H2O77_01750), as in step 7 of module M00053.
2. dUDP <=> dUTP. Reaction R02331 (ndk), as in step 8 of module M00053.
3. dUTP <=> dUMP. dUTP + H2O <=> dUMP + Diphosphate (R02100, EC 3.6.1.23). Catalysed by dUTP diphosphatase: dut (H2O77_16120).
4. dUMP <=> dTMP. dUMP + 5,10-Methylenetetrahydrofolate <=> Dihydrofolate + dTMP (R02101, EC 2.1.1.45). Catalysed by thymidylate synthase: H2O77_13620.
5. dTMP <=> dTDP. ATP + dTMP <=> ADP + dTDP (R02094, EC 2.7.4.9). Catalysed by dTMP kinase: H2O77_04480.
6. dTDP <=> dTTP. ATP + dTDP <=> ADP + dTTP (R02093, EC 2.7.4.6). Catalysed by nucleoside-diphosphate kinase: ndk.

[Adenine ribonucleotide degradation, AMP => Urate (module M00958, complete in this genome)]
1. AMP <=> IMP. Reaction R00181. No gene is listed for this step.
2. IMP <=> Inosine. IMP + H2O <=> Inosine + Orthophosphate (R01126, EC 3.1.3.5, 3.1.3.-). Catalysed by 5'/3'-nucleotidase: surE (H2O77_13425); 5'-nucleotidase / UDP-sugar diphosphatase: H2O77_08375; GMP/IMP 5'-nucleotidase: yrfG (H2O77_13190).
3. From the substrate of step 1: AMP <=> Adenosine. AMP + H2O <=> Adenosine + Orthophosphate (R00183, EC 3.1.3.5). Catalysed by 5'/3'-nucleotidase: surE; 5'-nucleotidase / UDP-sugar diphosphatase: H2O77_08375.
4. Adenosine <=> Inosine. Adenosine + H2O <=> Inosine + Ammonia (R01560, EC 3.5.4.4). Catalysed by purine-nucleoside/S-methyl-5'-thioadenosine phosphorylase / adenosine deaminase: pgeF (H2O77_16565).
5. Inosine <=> Hypoxanthine. Inosine + Orthophosphate <=> Hypoxanthine + alpha-D-Ribose 1-phosphate (R01863, EC 2.4.2.1). Catalysed by purine-nucleoside/S-methyl-5'-thioadenosine phosphorylase / adenosine deaminase: pgeF; purine/pyrimidine-nucleoside phosphorylase: H2O77_12800.
6. Hypoxanthine <=> Xanthine. Hypoxanthine + NAD+ + H2O <=> Xanthine + NADH + H+ (R01768, EC 1.17.1.4). Catalysed by xanthine dehydrogenase small subunit: H2O77_08410; xanthine dehydrogenase large subunit: xdhB (H2O77_08405).
7. Xanthine <=> Urate. Xanthine + NAD+ + H2O <=> Urate + NADH + H+ (R02103, EC 1.17.1.4). Catalysed by xanthine dehydrogenase small subunit: H2O77_08410; xanthine dehydrogenase large subunit: xdhB.

[Guanine ribonucleotide biosynthesis, IMP => GDP,GTP (module M00050, complete in this genome)]
1. IMP <=> Xanthosine 5'-phosphate. IMP + NAD+ + H2O <=> Xanthosine 5'-phosphate + NADH + H+ (R01130, EC 1.1.1.205). Catalysed by IMP dehydrogenase: guaB (H2O77_01955).
2. Xanthosine 5'-phosphate <=> GMP. ATP + Xanthosine 5'-phosphate + Ammonia <=> AMP + Diphosphate + GMP (R01230, EC 6.3.5.2). Catalysed by GMP synthase (glutamine-hydrolysing): guaA (H2O77_01960). Alternatively: ATP + Xanthosine 5'-phosphate + L-Glutamine + H2O <=> AMP + Diphosphate + GMP + L-Glutamate (R01231, EC 6.3.5.2). Catalysed by GMP synthase (glutamine-hydrolysing): guaA.
3. GMP <=> GDP. ATP + GMP <=> ADP + GDP (R00332, EC 2.7.4.8). Catalysed by guanylate kinase: gmk (H2O77_17390).
4. GDP <=> GTP. ATP + GDP <=> ADP + GTP (R00330, EC 2.7.4.6). Catalysed by nucleoside-diphosphate kinase: ndk.

[Pyrimidine ribonucleotide biosynthesis, UMP => UDP/UTP,CDP/CTP (module M00052, complete in this genome)]
1. UMP <=> UDP. ATP + UMP <=> ADP + UDP (R00158, EC 2.7.4.22). Catalysed by uridylate kinase: pyrH (H2O77_15980).
2. UDP <=> UTP. ATP + UDP <=> ADP + UTP (R00156, EC 2.7.4.6). Catalysed by nucleoside-diphosphate kinase: ndk.
3. UTP <=> CTP. ATP + UTP + Ammonia <=> ADP + Orthophosphate + CTP (R00571, EC 6.3.4.2). Catalysed by CTP synthase: H2O77_15705. Alternatively: ATP + UTP + L-Glutamine + H2O <=> ADP + Orthophosphate + CTP + L-Glutamate (R00573, EC 6.3.4.2). Catalysed by CTP synthase: H2O77_15705.
4. CTP <=> CDP. ATP + CDP <=> ADP + CTP (R00570, EC 2.7.4.6). Catalysed by nucleoside-diphosphate kinase: ndk.

[Ectoine biosynthesis, aspartate => ectoine (module M00033, complete in this genome)]
1. L-Aspartate <=> 4-Phospho-L-aspartate. Reaction R00480 (H2O77_15660), as in step 1 of module M00016.
2. 4-Phospho-L-aspartate <=> L-Aspartate 4-semialdehyde. Reaction R02291 (asd), as in step 2 of module M00016.
3. L-Aspartate 4-semialdehyde <=> L-2,4-Diaminobutanoate. L-Glutamate + L-Aspartate 4-semialdehyde <=> 2-Oxoglutarate + L-2,4-Diaminobutanoate (R06977, EC 2.6.1.76). Catalysed by diaminobutyrate-2-oxoglutarate transaminase: ectB (H2O77_09075); L-2,4-diaminobutyrate transaminase: H2O77_13920.
4. L-2,4-Diaminobutanoate <=> N(gamma)-Acetyldiaminobutyrate. L-2,4-Diaminobutanoate + Acetyl-CoA <=> N(gamma)-Acetyldiaminobutyrate + CoA (R06978, EC 2.3.1.178). Catalysed by L-2,4-diaminobutyric acid acetyltransferase: ectA (H2O77_09080).
5. N(gamma)-Acetyldiaminobutyrate <=> Ectoine. N(gamma)-Acetyldiaminobutyrate <=> H2O + Ectoine (R06979, EC 4.2.1.108). Catalysed by L-ectoine synthase: H2O77_09070.

[ADP-LDmanHep biosynthesis, sedoheptulose-7P => ADP-LDmanHep (module M00064, complete in this genome)]
1. Sedoheptulose 7-phosphate <=> D-glycero-beta-D-manno-Heptose 7-phosphate (R05645, EC 5.3.1.28). Catalysed by D-sedoheptulose 7-phosphate isomerase: H2O77_03570.
2. D-glycero-beta-D-manno-Heptose 7-phosphate <=> D-glycero-beta-D-manno-Heptose 1,7-bisphosphate. ATP + D-glycero-beta-D-manno-Heptose 7-phosphate <=> ADP + D-glycero-beta-D-manno-Heptose 1,7-bisphosphate (R05646, EC 2.7.1.167). Catalysed by D-beta-D-heptose 7-phosphate kinase / D-beta-D-heptose 1-phosphate adenosyltransferase: hldE (H2O77_00085).
3. D-glycero-beta-D-manno-Heptose 1,7-bisphosphate <=> D-glycero-beta-D-manno-Heptose 1-phosphate. D-glycero-beta-D-manno-Heptose 1,7-bisphosphate + H2O <=> D-glycero-beta-D-manno-Heptose 1-phosphate + Orthophosphate (R05647, EC 3.1.3.82). Catalysed by D-glycero-D-manno-heptose 1,7-bisphosphate phosphatase: gmhB (H2O77_00035).
4. D-glycero-beta-D-manno-Heptose 1-phosphate <=> ADP-D-glycero-beta-D-manno-heptose. ATP + D-glycero-beta-D-manno-Heptose 1-phosphate <=> Diphosphate + ADP-D-glycero-beta-D-manno-heptose (R05644, EC 2.7.7.70). Catalysed by D-beta-D-heptose 7-phosphate kinase / D-beta-D-heptose 1-phosphate adenosyltransferase: hldE.
5. ADP-D-glycero-beta-D-manno-heptose <=> ADP-L-glycero-beta-D-manno-heptose (R05176, EC 5.1.3.20). Catalysed by ADP-L-glycero-D-manno-heptose 6-epimerase: rfaD (H2O77_00050).

[NAD biosynthesis, aspartate => quinolinate => NAD (module M00115, complete in this genome)]
1. L-Aspartate <=> Iminoaspartate. L-Aspartate + Oxygen <=> Iminoaspartate + Hydrogen peroxide (R00481, EC 1.4.3.16). Catalysed by L-aspartate oxidase: nadB (H2O77_12395).
2. Iminoaspartate <=> Quinolinate. Quinolinate + 2 H2O + Orthophosphate <=> Iminoaspartate + Glycerone phosphate (R04292, EC 2.5.1.72). Catalysed by quinolinate synthase: nadA (H2O77_15215).
3. Quinolinate <=> Nicotinate D-ribonucleotide. Nicotinate D-ribonucleotide + Diphosphate + CO2 <=> Quinolinate + 5-Phospho-alpha-D-ribose 1-diphosphate (R03348, EC 2.4.2.19). Catalysed by nicotinate-nucleotide pyrophosphorylase (carboxylating): H2O77_15130.
4. Nicotinate D-ribonucleotide <=> Deamino-NAD+. ATP + Nicotinate D-ribonucleotide <=> Diphosphate + Deamino-NAD+ (R03005, EC 2.7.7.1, 2.7.7.18). Catalysed by nicotinate-nucleotide adenylyltransferase: nadD (H2O77_04125); bifunctional NMN adenylyltransferase/nudix hydrolase: H2O77_08760.
5. Deamino-NAD+ <=> NAD+. ATP + Deamino-NAD+ + L-Glutamine + H2O <=> AMP + Diphosphate + NAD+ + L-Glutamate (R00257, EC 6.3.5.1). Catalysed by NAD+ synthase (glutamine-hydrolysing): H2O77_16580.

[Pantothenate biosynthesis, valine/L-aspartate => pantothenate (module M00119, complete in this genome)]
1. L-Valine <=> 3-Methyl-2-oxobutanoic acid. Reaction R01214 (H2O77_01370), as in step 5 of module M00019.
2. 3-Methyl-2-oxobutanoic acid <=> 2-Dehydropantoate. 5,10-Methylenetetrahydrofolate + 3-Methyl-2-oxobutanoic acid + H2O <=> Tetrahydrofolate + 2-Dehydropantoate (R01226, EC 2.1.2.11). Catalysed by 3-methyl-2-oxobutanoate hydroxymethyltransferase: panB (H2O77_00785).
3. 2-Dehydropantoate <=> (R)-Pantoate. (R)-Pantoate + NADP+ <=> 2-Dehydropantoate + NADPH + H+ (R02472, EC 1.1.1.169). Catalysed by 2-dehydropantoate 2-reductase: H2O77_03775.
4. New starting compound: L-Aspartate <=> beta-Alanine. L-Aspartate <=> beta-Alanine + CO2 (R00489, EC 4.1.1.11). Catalysed by aspartate 1-decarboxylase: H2O77_00775.
5. (R)-Pantoate + beta-Alanine <=> Pantothenate. ATP + (R)-Pantoate + beta-Alanine <=> AMP + Diphosphate + Pantothenate (R02473, EC 6.3.2.1). Catalysed by pantoate--beta-alanine ligase: H2O77_00780.

[Coenzyme A biosynthesis, pantothenate => CoA (module M00120, complete in this genome)]
1. Pantothenate <=> D-4'-Phosphopantothenate. ATP + Pantothenate <=> ADP + D-4'-Phosphopantothenate (R03018, EC 2.7.1.33). Catalysed by type III pantothenate kinase: H2O77_17075.
2. D-4'-Phosphopantothenate <=> (R)-4'-Phosphopantothenoyl-L-cysteine. CTP + D-4'-Phosphopantothenate + L-Cysteine <=> CMP + Diphosphate + (R)-4'-Phosphopantothenoyl-L-cysteine (R04231, EC 6.3.2.5). Catalysed by phosphopantothenoylcysteine decarboxylase / phosphopantothenate---cysteine ligase: coaBC (H2O77_16115).
3. (R)-4'-Phosphopantothenoyl-L-cysteine <=> Pantetheine 4'-phosphate. (R)-4'-Phosphopantothenoyl-L-cysteine <=> Pantetheine 4'-phosphate + CO2 (R03269, EC 4.1.1.36). Catalysed by phosphopantothenoylcysteine decarboxylase / phosphopantothenate---cysteine ligase: coaBC.
4. Pantetheine 4'-phosphate <=> Dephospho-CoA. ATP + Pantetheine 4'-phosphate <=> Diphosphate + Dephospho-CoA (R03035, EC 2.7.7.3). Catalysed by pantetheine-phosphate adenylyltransferase: coaD (H2O77_15545).
5. Dephospho-CoA <=> CoA. ATP + Dephospho-CoA <=> ADP + CoA (R00130, EC 2.7.1.24). Catalysed by dephospho-CoA kinase: H2O77_03700.

[Biotin biosynthesis, pimeloyl-ACP/CoA => biotin (module M00123, complete in this genome)]
1. Pimeloyl-[acyl-carrier protein] <=> 8-Amino-7-oxononanoate. Pimeloyl-[acyl-carrier protein] + L-Alanine <=> 8-Amino-7-oxononanoate + Acyl-carrier protein + CO2 (R10124, EC 2.3.1.47). Catalysed by 8-amino-7-oxononanoate synthase: H2O77_03965.
2. New starting compound: Pimeloyl-CoA <=> 8-Amino-7-oxononanoate. Pimeloyl-CoA + L-Alanine <=> 8-Amino-7-oxononanoate + CoA + CO2 (R03210, EC 2.3.1.47). Catalysed by 8-amino-7-oxononanoate synthase: H2O77_03965.
3. 8-Amino-7-oxononanoate <=> 7,8-Diaminononanoate. S-Adenosyl-L-methionine + 8-Amino-7-oxononanoate <=> S-Adenosyl-4-methylthio-2-oxobutanoate + 7,8-Diaminononanoate (R03231, EC 2.6.1.62). Catalysed by adenosylmethionine---8-amino-7-oxononanoate aminotransferase: bioA (H2O77_12160).
4. 7,8-Diaminononanoate <=> Dethiobiotin. ATP + 7,8-Diaminononanoate + CO2 <=> ADP + Orthophosphate + Dethiobiotin (R03182, EC 6.3.3.3). Catalysed by dethiobiotin synthetase: bioD (H2O77_03950).
5. Dethiobiotin <=> Biotin. Dethiobiotin + Sulfur donor + 2 S-Adenosyl-L-methionine + 2 e- + 2 H+ <=> Biotin + 2 L-Methionine + 2 5'-Deoxyadenosine (R01078, EC 2.8.1.6). Catalysed by biotin synthase: bioB (H2O77_03970).

[Galactonate degradation, De Ley-Doudoroff pathway, galactonate => glycerate-3P (module M00552, complete in this genome)]
1. D-Galactonate <=> 2-Dehydro-3-deoxy-D-galactonate. D-Galactonate <=> 2-Dehydro-3-deoxy-D-galactonate + H2O (R03033, EC 4.2.1.6). Catalysed by galactonate dehydratase: H2O77_07085, dgoD (H2O77_09150).
2. 2-Dehydro-3-deoxy-D-galactonate <=> 2-Dehydro-3-deoxy-6-phospho-D-galactonate. ATP + 2-Dehydro-3-deoxy-D-galactonate <=> ADP + 2-Dehydro-3-deoxy-6-phospho-D-galactonate (R03387, EC 2.7.1.58). Catalysed by 2-dehydro-3-deoxygalactonokinase: H2O77_09160, H2O77_11270.
3. 2-Dehydro-3-deoxy-6-phospho-D-galactonate <=> D-Glyceraldehyde 3-phosphate. 2-Dehydro-3-deoxy-6-phospho-D-galactonate <=> Pyruvate + D-Glyceraldehyde 3-phosphate (R01064, EC 4.1.2.21). Catalysed by 2-dehydro-3-deoxyphosphogalactonate aldolase: H2O77_09165, H2O77_11275.
4. D-Glyceraldehyde 3-phosphate <=> 3-Phospho-D-glyceroyl phosphate. Reaction R01061 (H2O77_04280, gap), as in step 6 of module M00001.
5. 3-Phospho-D-glyceroyl phosphate <=> 3-Phospho-D-glycerate. Reaction R01512 (H2O77_17230), as in step 7 of module M00001.

[Arginine succinyltransferase pathway, arginine => glutamate (module M00879, complete in this genome)]
1. L-Arginine <=> N2-Succinyl-L-arginine. Succinyl-CoA + L-Arginine <=> CoA + N2-Succinyl-L-arginine (R00832, EC 2.3.1.109). Catalysed by arginine N-succinyltransferase: astA (H2O77_14715), H2O77_14720.
2. N2-Succinyl-L-arginine <=> N2-Succinyl-L-ornithine. N2-Succinyl-L-arginine + 2 H2O <=> N2-Succinyl-L-ornithine + CO2 + 2 Ammonia (R04189, EC 3.5.3.23). Catalysed by succinylarginine dihydrolase: astB (H2O77_14705).
3. N2-Succinyl-L-ornithine <=> N-Succinyl-L-glutamate 5-semialdehyde. N2-Succinyl-L-ornithine + 2-Oxoglutarate <=> N-Succinyl-L-glutamate 5-semialdehyde + L-Glutamate (R04217, EC 2.6.1.81). Catalysed by succinylornithine aminotransferase: H2O77_14725.
4. N-Succinyl-L-glutamate 5-semialdehyde <=> N-Succinyl-L-glutamate. N-Succinyl-L-glutamate 5-semialdehyde + NAD+ + H2O <=> N-Succinyl-L-glutamate + NADH + H+ (R05049, EC 1.2.1.71). Catalysed by succinylglutamic semialdehyde dehydrogenase: astD (H2O77_14710).
5. N-Succinyl-L-glutamate <=> L-Glutamate. N-Succinyl-L-glutamate + H2O <=> L-Glutamate + Succinate (R00411, EC 3.5.1.96). Catalysed by succinylglutamate desuccinylase: H2O77_14630.

[Molybdenum cofactor biosynthesis, GTP => molybdenum cofactor (module M00880, complete in this genome)]
1. GTP <=> (8S)-3',8-Cyclo-7,8-dihydroguanosine 5'-triphosphate. GTP + S-Adenosyl-L-methionine + Reduced acceptor <=> (8S)-3',8-Cyclo-7,8-dihydroguanosine 5'-triphosphate + 5'-Deoxyadenosine + L-Methionine + Acceptor (R09394, EC 4.1.99.22). Catalysed by GTP 3',8-cyclase: moaA (H2O77_12195).
2. (8S)-3',8-Cyclo-7,8-dihydroguanosine 5'-triphosphate <=> Precursor Z. (8S)-3',8-Cyclo-7,8-dihydroguanosine 5'-triphosphate + H2O <=> Precursor Z + Diphosphate (R11372, EC 4.6.1.17). Catalysed by cyclic pyranopterin monophosphate synthase: moaC (H2O77_12205).
3. Precursor Z <=> Molybdopterin. Precursor Z + 2 Thiocarboxy-[sulfur-carrier protein] <=> Molybdopterin + 2 Sulfur-carrier protein (R09395, EC 2.8.1.12). Catalysed by molybdopterin synthase catalytic subunit: H2O77_12200.
4. Molybdopterin <=> Adenylated molybdopterin. ATP + Molybdopterin <=> Diphosphate + Adenylated molybdopterin (R09726, EC 2.7.7.75). Catalysed by molybdopterin adenylyltransferase: moaB (H2O77_08520).
5. Adenylated molybdopterin <=> Molybdoenzyme molybdenum cofactor. Adenylated molybdopterin + Molybdate <=> Molybdoenzyme molybdenum cofactor + AMP + H2O (R09735, EC 2.10.1.1). Catalysed by molybdopterin molybdotransferase: H2O77_08515, H2O77_12210.

[Adenine ribonucleotide biosynthesis, IMP => ADP,ATP (module M00049, complete in this genome)]
1. IMP <=> N6-(1,2-Dicarboxyethyl)-AMP. GTP + IMP + L-Aspartate <=> GDP + Orthophosphate + N6-(1,2-Dicarboxyethyl)-AMP (R01135, EC 6.3.4.4). Catalysed by adenylosuccinate synthase: H2O77_05620.
2. N6-(1,2-Dicarboxyethyl)-AMP <=> AMP. N6-(1,2-Dicarboxyethyl)-AMP <=> Fumarate + AMP (R01083, EC 4.3.2.2). Catalysed by adenylosuccinate lyase: purB.
3. AMP <=> ADP. ATP + AMP <=> 2 ADP (R00127, EC 2.7.4.3). Catalysed by adenylate kinase: adk (H2O77_15105).
4. ADP <=> ATP. ATP + NDP <=> ADP + Nucleoside triphosphate (R00331, EC 2.7.4.6). Catalysed by nucleoside-diphosphate kinase: ndk.

[CMP-KDO biosynthesis, ribulose-5P => CMP-KDO (module M00063, complete in this genome)]
1. D-Ribulose 5-phosphate <=> D-Arabinose 5-phosphate. D-Arabinose 5-phosphate <=> D-Ribulose 5-phosphate (R01530, EC 5.3.1.13). Catalysed by arabinose-5-phosphate isomerase: H2O77_03455, H2O77_10935.
2. D-Arabinose 5-phosphate <=> 3-Deoxy-D-manno-octulosonate 8-phosphate. 3-Deoxy-D-manno-octulosonate 8-phosphate + Orthophosphate <=> Phosphoenolpyruvate + D-Arabinose 5-phosphate + H2O (R03254, EC 2.5.1.55). Catalysed by 2-dehydro-3-deoxyphosphooctonate aldolase (KDO 8-P synthase): kdsA (H2O77_10945), kdsA (H2O77_15700).
3. 3-Deoxy-D-manno-octulosonate 8-phosphate <=> 3-Deoxy-D-manno-octulosonate. 3-Deoxy-D-manno-octulosonate 8-phosphate + H2O <=> 3-Deoxy-D-manno-octulosonate + Orthophosphate (R03350, EC 3.1.3.45). Catalysed by 3-deoxy-D-manno-octulosonate 8-phosphate phosphatase (KDO 8-P phosphatase): H2O77_03450.
4. 3-Deoxy-D-manno-octulosonate <=> CMP-3-deoxy-D-manno-octulosonate. CTP + 3-Deoxy-D-manno-octulosonate <=> Diphosphate + CMP-3-deoxy-D-manno-octulosonate (R03351, EC 2.7.7.38). Catalysed by 3-deoxy-manno-octulosonate cytidylyltransferase (CMP-KDO synthetase): kdsB (H2O77_04395), kdsB (H2O77_10940).

[Entner-Doudoroff pathway, glucose-6P => glyceraldehyde-3P + pyruvate (module M00008, complete in this genome)]
1. beta-D-Glucose 6-phosphate <=> D-Glucono-1,5-lactone 6-phosphate. Reaction R02736 (zwf), as in step 1 of module M00004.
2. D-Glucono-1,5-lactone 6-phosphate <=> 6-Phospho-D-gluconate. Reaction R02035 (pgl), as in step 2 of module M00004.
3. 6-Phospho-D-gluconate <=> 2-Dehydro-3-deoxy-6-phospho-D-gluconate. 6-Phospho-D-gluconate <=> 2-Dehydro-3-deoxy-6-phospho-D-gluconate + H2O (R02036, EC 4.2.1.12). Catalysed by phosphogluconate dehydratase: H2O77_13565.
4. 2-Dehydro-3-deoxy-6-phospho-D-gluconate <=> D-Glyceraldehyde 3-phosphate + Pyruvate (R05605, EC 4.1.2.14). Catalysed by 2-dehydro-3-deoxyphosphogluconate aldolase / (4S)-4-hydroxy-2-oxoglutarate aldolase: H2O77_03770.

[Glycine cleavage system (module M00621, complete in this genome)]
1. Glycine + Lipoylprotein <=> [Protein]-S8-aminomethyldihydrolipoyllysine + CO2 (R03425, EC 1.4.4.2). Catalysed by glycine cleavage system P protein (glycine dehydrogenase): gcvP (H2O77_06125).
2. [Protein]-S8-aminomethyldihydrolipoyllysine + Tetrahydrofolate <=> Dihydrolipoylprotein + 5,10-Methylenetetrahydrofolate + Ammonia (R04125, EC 2.1.2.10). Catalysed by glycine cleavage system T protein (aminomethyltransferase): gcvT (H2O77_06140), H2O77_07425.
3. Dihydrolipoylprotein <=> Lipoylprotein. Dihydrolipoylprotein + NAD+ <=> Lipoylprotein + NADH + H+ (R03815, EC 1.8.1.4). Catalysed by dihydrolipoyl dehydrogenase: lpdA, H2O77_06045.
4. From the substrate of step 2: Glycine + Tetrahydrofolate <=> Ammonia + 5,10-Methylenetetrahydrofolate. Glycine + Tetrahydrofolate + NAD+ <=> 5,10-Methylenetetrahydrofolate + Ammonia + CO2 + NADH + H+ (R01221, EC 1.4.1.27). Catalysed by glycine cleavage system P protein (glycine dehydrogenase): gcvP; dihydrolipoyl dehydrogenase: lpdA, H2O77_06045; glycine cleavage system T protein (aminomethyltransferase): gcvT, H2O77_07425; glycine cleavage system H protein: gcvH (H2O77_06130).

[Leucine biosynthesis, 2-oxoisovalerate => 2-oxoisocaproate (module M00432, complete in this genome)]
1. 3-Methyl-2-oxobutanoic acid + Acetyl-CoA <=> alpha-Isopropylmalate. alpha-Isopropylmalate + CoA <=> Acetyl-CoA + 3-Methyl-2-oxobutanoic acid + H2O (R01213, EC 2.3.3.13). Catalysed by 2-isopropylmalate synthase: H2O77_12525.
2. alpha-Isopropylmalate => (2R,3S)-3-Isopropylmalate. alpha-Isopropylmalate <=> 2-Isopropylmaleate + H2O (R03968, EC 4.2.1.33). Catalysed by 3-isopropylmalate/(R)-2-methylmalate dehydratase large subunit: leuC (H2O77_05055); 3-isopropylmalate/(R)-2-methylmalate dehydratase small subunit: leuD (H2O77_05060). Then: (2R,3S)-3-Isopropylmalate <=> 2-Isopropylmaleate + H2O (R04001, EC 4.2.1.33). Catalysed by 3-isopropylmalate/(R)-2-methylmalate dehydratase large subunit: leuC; 3-isopropylmalate/(R)-2-methylmalate dehydratase small subunit: leuD.
3. (2R,3S)-3-Isopropylmalate <=> 4-Methyl-2-oxopentanoate. (2R,3S)-3-Isopropylmalate + NAD+ <=> (2S)-2-Isopropyl-3-oxosuccinate + NADH + H+ (R04426, EC 1.1.1.85). Catalysed by 3-isopropylmalate dehydrogenase: leuB (H2O77_05065). Then: 4-Methyl-2-oxopentanoate + CO2 <=> (2S)-2-Isopropyl-3-oxosuccinate (R01652). Non-enzymatic.

[Fatty acid biosynthesis, initiation (module M00082, complete in this genome)]
1. Acetyl-CoA <=> Malonyl-CoA. ATP + Acetyl-CoA + HCO3- <=> ADP + Orthophosphate + Malonyl-CoA (R00742, EC 6.4.1.2). Catalysed by acetyl-CoA carboxylase, biotin carboxylase subunit: accC (H2O77_04040); acetyl-CoA carboxylase carboxyl transferase subunit alpha: accA (H2O77_15910); acetyl-CoA carboxylase carboxyl transferase subunit beta: H2O77_05090; acetyl-CoA carboxylase biotin carboxyl carrier protein: H2O77_04045.
2. Malonyl-CoA <=> Malonyl-[acyl-carrier protein]. Malonyl-CoA + Acyl-carrier protein <=> CoA + Malonyl-[acyl-carrier protein] (R01626, EC 2.3.1.39). Catalysed by [acyl-carrier-protein] S-malonyltransferase: fabD (H2O77_04450).
3. From the substrate of step 1: Acetyl-CoA <=> Acetyl-[acyl-carrier protein]. Reaction R01624. No gene is listed for this step.
4. Acetyl-[acyl-carrier protein] + Malonyl-[acyl-carrier protein] <=> Acetoacetyl-[acp]. Reaction R04355 (H2O77_13845, fabB, fabF, H2O77_13860), as in step 1 of module M00083.
* Alternative to steps 3-4: Acetyl-CoA + Malonyl-[acyl-carrier protein] <=> Acetoacetyl-[acp]. Acetyl-CoA + Malonyl-[acyl-carrier protein] <=> Acetoacetyl-[acp] + CoA + CO2 (R10707, EC 2.3.1.180). Catalysed by acetoacetyl-[acyl-carrier protein] synthase: H2O77_15540.

[Lipoic acid biosynthesis, plants and bacteria, octanoyl-ACP => dihydrolipoyl-E2/H (module M00881, complete in this genome)]
1. Octanoyl-[acp] <=> [Lipoyl-carrier protein E2]-N6-octanoyl-L-lysine. Octanoyl-[acp] + Lipoyl-carrier protein E2 <=> [Lipoyl-carrier protein E2]-N6-octanoyl-L-lysine + Acyl-carrier protein (R12427, EC 2.3.1.181). Catalysed by lipoyl(octanoyl) transferase: lipB (H2O77_04170).
2. [Lipoyl-carrier protein E2]-N6-octanoyl-L-lysine <=> Enzyme N6-(dihydrolipoyl)lysine. [Lipoyl-carrier protein E2]-N6-octanoyl-L-lysine + [Fe-S] cluster scaffold protein carrying a [4Fe-4S]2+ cluster + 2 S-Adenosyl-L-methionine + 2 Reduced [2Fe-2S] ferredoxin + 8 H+ <=> Enzyme N6-(dihydrolipoyl)lysine + [Fe-S] cluster scaffold protein + 2 Hydrogen sulfide + 4 Fe2+ + 2 L-Methionine + 2 5'-Deoxyadenosine + 2 Oxidized [2Fe-2S] ferredoxin (R12423, EC 2.8.1.8). Catalysed by lipoyl synthase: lipA (H2O77_04175).
3. From the substrate of step 1: Octanoyl-[acp] <=> [Glycine cleavage system H]-N6-octanoyl-L-lysine. Octanoyl-[acp] + Glycine cleavage system H <=> [Glycine cleavage system H]-N6-octanoyl-L-lysine + Acyl-carrier protein (R12428, EC 2.3.1.181). Catalysed by lipoyl(octanoyl) transferase: lipB.
4. [Glycine cleavage system H]-N6-octanoyl-L-lysine <=> Dihydrolipoylprotein. [Glycine cleavage system H]-N6-octanoyl-L-lysine + [Fe-S] cluster scaffold protein carrying a [4Fe-4S]2+ cluster + 2 S-Adenosyl-L-methionine + 2 Reduced [2Fe-2S] ferredoxin + 8 H+ <=> Dihydrolipoylprotein + [Fe-S] cluster scaffold protein + 2 Hydrogen sulfide + 4 Fe2+ + 2 L-Methionine + 2 5'-Deoxyadenosine + 2 Oxidized [2Fe-2S] ferredoxin (R12424, EC 2.8.1.8). Catalysed by lipoyl synthase: lipA.

[Guanine ribonucleotide degradation, GMP => Urate (module M00959, complete in this genome)]
1. GMP <=> Guanosine. GMP + H2O <=> Guanosine + Orthophosphate (R01227, EC 3.1.3.5, 3.1.3.-). Catalysed by 5'/3'-nucleotidase: surE; 5'-nucleotidase / UDP-sugar diphosphatase: H2O77_08375; GMP/IMP 5'-nucleotidase: yrfG.
2. Guanosine <=> Guanine. Guanosine + Orthophosphate <=> Guanine + alpha-D-Ribose 1-phosphate (R02147, EC 2.4.2.1). Catalysed by purine-nucleoside/S-methyl-5'-thioadenosine phosphorylase / adenosine deaminase: pgeF; purine/pyrimidine-nucleoside phosphorylase: H2O77_12800.
3. Guanine <=> Xanthine. Guanine + H2O <=> Xanthine + Ammonia (R01676, EC 3.5.4.3). Catalysed by guanine deaminase: guaD (H2O77_08395).
4. Xanthine <=> Urate. Reaction R02103 (H2O77_08410, xdhB), as in step 7 of module M00958.

[Ectoine degradation, ectoine => aspartate (module M00919, complete in this genome)]
1. Ectoine <=> N(alpha)-Acetyl-L-2,4-diaminobutyrate. Ectoine + H2O <=> N(alpha)-Acetyl-L-2,4-diaminobutyrate (R09800, EC 3.5.4.44). Catalysed by ectoine hydrolase: doeA (H2O77_14435).
2. N(alpha)-Acetyl-L-2,4-diaminobutyrate <=> L-2,4-Diaminobutanoate. N(alpha)-Acetyl-L-2,4-diaminobutyrate + H2O <=> L-2,4-Diaminobutanoate + Acetate (R09801, EC 3.5.1.125). Catalysed by N2-acetyl-L-2,4-diaminobutanoate deacetylase: doeB (H2O77_14430).
3. L-2,4-Diaminobutanoate <=> L-Aspartate 4-semialdehyde. Reaction R06977 (ectB, H2O77_13920), as in step 3 of module M00033.
4. L-Aspartate 4-semialdehyde <=> L-Aspartate. L-Aspartate 4-semialdehyde + NAD+ + H2O <=> L-Aspartate + NADH + H+ (R09805, EC 1.2.1.-). Catalysed by aspartate-semialdehyde dehydrogenase: H2O77_13925.

[Thiamine salvage pathway, HMP/HET => TMP (module M00899, complete in this genome)]
1. 5-(2-Hydroxyethyl)-4-methylthiazole <=> 4-Methyl-5-(2-phosphooxyethyl)thiazole. ATP + 5-(2-Hydroxyethyl)-4-methylthiazole <=> ADP + 4-Methyl-5-(2-phosphooxyethyl)thiazole (R04448, EC 2.7.1.50). Catalysed by hydroxyethylthiazole kinase: thiM (H2O77_11695).
2. New starting compound: 4-Amino-5-hydroxymethyl-2-methylpyrimidine <=> 4-Amino-2-methyl-5-(phosphooxymethyl)pyrimidine. ATP + 4-Amino-5-hydroxymethyl-2-methylpyrimidine <=> ADP + 4-Amino-2-methyl-5-(phosphooxymethyl)pyrimidine (R03471, EC 2.7.1.49). Catalysed by hydroxymethylpyrimidine/phosphomethylpyrimidine kinase: thiD (H2O77_00460), H2O77_17665.
3. 4-Amino-2-methyl-5-(phosphooxymethyl)pyrimidine <=> 4-Amino-5-hydroxymethyl-2-methylpyrimidine diphosphate. ATP + 4-Amino-2-methyl-5-(phosphooxymethyl)pyrimidine <=> ADP + 4-Amino-5-hydroxymethyl-2-methylpyrimidine diphosphate (R04509, EC 2.7.4.7). Catalysed by hydroxymethylpyrimidine/phosphomethylpyrimidine kinase: thiD, H2O77_17665.
4. 4-Amino-5-hydroxymethyl-2-methylpyrimidine diphosphate + 4-Methyl-5-(2-phosphooxyethyl)thiazole <=> Thiamin monophosphate. 4-Amino-5-hydroxymethyl-2-methylpyrimidine diphosphate + 4-Methyl-5-(2-phosphooxyethyl)thiazole <=> Diphosphate + Thiamin monophosphate (R03223, EC 2.5.1.3). Catalysed by thiamine-phosphate pyrophosphorylase: thiE (H2O77_11700).

[Dimethylsulfoniopropionate (DMSP) degradation, cleavage pathway, DMSP => acetyl-CoA (module M00991, complete in this genome)]
1. S,S-Dimethyl-beta-propiothetin <=> Dimethyl sulfide + 3-Hydroxypropanoate. S,S-Dimethyl-beta-propiothetin + H2O <=> Dimethyl sulfide + 3-Hydroxypropanoate (R13452). Catalysed by DMSP lyase: H2O77_10855.
2. 3-Hydroxypropanoate <=> 3-Oxopropanoate (R13457). Catalysed by 3-hydroxypropionate dehydrogenase: H2O77_10880.
3. 3-Oxopropanoate <=> Acetyl-CoA. 3-Oxopropanoate + CoA + NAD+ <=> Acetyl-CoA + CO2 + NADH + H+ (R00705, EC 1.2.1.18, 1.2.1.27). Catalysed by malonate-semialdehyde dehydrogenase (acetylating) / methylmalonate-semialdehyde dehydrogenase: H2O77_06980, H2O77_07640, H2O77_10885, H2O77_12835. Alternatively: 3-Oxopropanoate + CoA + NADP+ <=> Acetyl-CoA + CO2 + NADPH + H+ (R00706, EC 1.2.1.18). Catalysed by malonate-semialdehyde dehydrogenase (acetylating) / methylmalonate-semialdehyde dehydrogenase: H2O77_06980, H2O77_07640, H2O77_10885, H2O77_12835.

[UDP-MurNAc biosynthesis, anhMurNAc => UDP-MurNAc (module M00996, complete in this genome)]
1. 1,6-Anhydro-N-acetyl-beta-muramate <=> N-Acetylmuramic acid 6-phosphate. ATP + 1,6-Anhydro-N-acetyl-beta-muramate + H2O <=> ADP + N-Acetylmuramic acid 6-phosphate (R12755, EC 2.7.1.170). Catalysed by anhydro-N-acetylmuramic acid kinase: H2O77_00885.
2. N-Acetylmuramic acid 6-phosphate <=> N-Acetylmuramate. N-Acetylmuramic acid 6-phosphate + H2O <=> N-Acetylmuramate + Orthophosphate (R11785, EC 3.1.3.105). Catalysed by N-acetyl-D-muramate 6-phosphate phosphatase: H2O77_08850.
3. N-Acetylmuramate <=> N-Acetylmuramic acid alpha-1-phosphate. N-Acetylmuramate + ATP <=> N-Acetylmuramic acid alpha-1-phosphate + ADP (R11024, EC 2.7.1.221). Catalysed by N-acetylmuramate 1-kinase: H2O77_15465.
4. N-Acetylmuramic acid alpha-1-phosphate <=> UDP-N-acetylmuramate. N-Acetylmuramic acid alpha-1-phosphate + UTP <=> UDP-N-acetylmuramate + Diphosphate (R11025, EC 2.7.7.99). Catalysed by N-acetyl-alpha-D-muramate 1-phosphate uridylyltransferase: H2O77_15470.

[Serine biosynthesis, glycerate-3P => serine (module M00020, complete in this genome)]
1. 3-Phospho-D-glycerate <=> 3-Phosphonooxypyruvate. 3-Phospho-D-glycerate + NAD+ <=> 3-Phosphonooxypyruvate + NADH + H+ (R01513, EC 1.1.1.95). Catalysed by D-3-phosphoglycerate dehydrogenase / 2-oxoglutarate reductase: serA (H2O77_00230), H2O77_11260.
2. 3-Phosphonooxypyruvate <=> O-Phospho-L-serine. O-Phospho-L-serine + 2-Oxoglutarate <=> 3-Phosphonooxypyruvate + L-Glutamate (R04173, EC 2.6.1.52). Catalysed by phosphoserine aminotransferase: serC.
3. O-Phospho-L-serine <=> L-Serine. O-Phospho-L-serine + H2O <=> L-Serine + Orthophosphate (R00582, EC 3.1.3.3). Catalysed by phosphoserine phosphatase: serB (H2O77_05505).
